One subsystem of AGORA2 Escherichia coli O91 H21 str B2F1, a genome-scale metabolic model of Escherichia coli O91 H21 str B2F1, version 2.01: 18 reactions and 7 genes.

- L-alanyl-L-aspartate + H2O ⇌ L-alanine + L-aspartate in the cytosol. Hydrolysis of L-alanyl-L-aspartate (EC 3.4.11.23), encoded by KEO_RS0118760 or KEO_RS0103685 or KEO_RS0113345 or KEO_RS0111035 or KEO_RS0112820 or KEO_RS0123505 or (KEO_RS0112820 or KEO_RS0119950).
- L-alanyl-L-glutamine + H2O ⇌ L-alanine + L-glutamine in the cytosol. Hydrolysis of L-alanyl-L-glutamine (EC 3.4.11.23), encoded by KEO_RS0118760 or KEO_RS0103685 or KEO_RS0113345 or KEO_RS0111035 or KEO_RS0112820 or KEO_RS0123505 or (KEO_RS0119950 or KEO_RS0112820).
- L-alanyl-L-glutamate + H2O ⇌ L-alanine + L-glutamate in the cytosol. Hydrolysis of L-alanyl-L-glutamate (EC 3.4.11.23), encoded by KEO_RS0118760 or KEO_RS0103685 or KEO_RS0113345 or KEO_RS0111035 or KEO_RS0112820 or KEO_RS0123505 or (KEO_RS0112820 or KEO_RS0119950).
- L-alanylglycine + H2O ⇌ L-alanine + Glycine in the cytosol. Hydrolysis of L-alanylglycine (EC 3.4.11.23), encoded by KEO_RS0118760 or KEO_RS0103685 or KEO_RS0113345 or KEO_RS0111035 or KEO_RS0112820 or KEO_RS0123505 or (KEO_RS0112820 or KEO_RS0119950).
- L-alanyl-L-histidine + H2O ⇌ L-alanine + L-histidine in the cytosol. Hydrolysis of L-alanyl-L-histidine (EC 3.4.11.23), encoded by KEO_RS0118760 or KEO_RS0103685 or KEO_RS0113345 or KEO_RS0111035 or KEO_RS0112820 or KEO_RS0123505 or (KEO_RS0119950 or KEO_RS0112820).
- L-alanyl-L-leucine + H2O ⇌ L-alanine + L-leucine in the cytosol. Hydrolysis of L-alanyl-L-leucine (EC 3.4.11.23), encoded by KEO_RS0118760 or KEO_RS0103685 or KEO_RS0113345 or KEO_RS0111035 or KEO_RS0112820 or KEO_RS0123505 or (KEO_RS0119950 or KEO_RS0112820).
- L-alanyl-L-threonine + H2O ⇌ L-alanine + L-threonine in the cytosol. Hydrolysis of L-alanyl-L-threonine (EC 3.4.11.23), encoded by KEO_RS0118760 or KEO_RS0103685 or KEO_RS0113345 or KEO_RS0111035 or KEO_RS0112820 or KEO_RS0123505 or (KEO_RS0119950 or KEO_RS0112820).
- H2O + L-methionyl-L-alanine ⇌ L-alanine + L-methionine in the cytosol. Hydrolysis of L-methionyl-L-alanine (EC 3.4.11.23), encoded by KEO_RS0118760 or KEO_RS0103685 or KEO_RS0113345 or KEO_RS0111035 or KEO_RS0112820 or KEO_RS0123505 or (KEO_RS0119950 or KEO_RS0112820).
- Glycyl-L-methionine + H2O ⇌ Glycine + L-methionine in the cytosol. Hydrolysis of Glycyl-L-methionine (EC 3.4.11.23), encoded by KEO_RS0118760 or KEO_RS0103685 or KEO_RS0113345 or KEO_RS0111035 or KEO_RS0112820 or KEO_RS0123505 or (KEO_RS0112820 or KEO_RS0119950).
- Glycyl-L-asparagine + H2O ⇌ L-asparagine + Glycine in the cytosol. Hydrolysis of Glycyl-L-asparagine (EC 3.4.11.23), encoded by KEO_RS0118760 or KEO_RS0103685 or KEO_RS0113345 or KEO_RS0111035 or KEO_RS0112820 or KEO_RS0123505 or (KEO_RS0112820 or KEO_RS0119950).
- Glycyl-L-aspartate + H2O ⇌ L-aspartate + Glycine in the cytosol. Hydrolysis of Glycyl-L-aspartate (EC 3.4.11.23), encoded by KEO_RS0118760 or KEO_RS0103685 or KEO_RS0113345 or KEO_RS0111035 or KEO_RS0112820 or KEO_RS0123505 or (KEO_RS0119950 or KEO_RS0112820).
- Glycyl-L-glutamine + H2O ⇌ L-glutamine + Glycine in the cytosol. Hydrolysis of Glycyl-L-glutamine (EC 3.4.11.23), encoded by KEO_RS0118760 or KEO_RS0103685 or KEO_RS0113345 or KEO_RS0111035 or KEO_RS0112820 or KEO_RS0123505 or (KEO_RS0112820 or KEO_RS0119950).
- Glycyl-L-glutamate + H2O ⇌ L-glutamate + Glycine in the cytosol. Hydrolysis of Glycyl-L-glutamate (EC 3.4.11.23), encoded by KEO_RS0118760 or KEO_RS0103685 or KEO_RS0113345 or KEO_RS0111035 or KEO_RS0112820 or KEO_RS0123505 or (KEO_RS0112820 or KEO_RS0119950).
- Glycylleucine + H2O ⇌ Glycine + L-leucine in the cytosol. Hydrolysis of Glycylleucine (EC 3.4.11.2), encoded by KEO_RS0118760 or KEO_RS0103685 or KEO_RS0113345 or KEO_RS0111035 or KEO_RS0112820 or KEO_RS0123505 or (KEO_RS0119950 or KEO_RS0112820).
- Glycylphenylalanine + H2O ⇌ Glycine + L-phenylalanine in the cytosol. Hydrolysis of Glycylphenylalanine (EC 3.4.11.2), encoded by KEO_RS0118760 or KEO_RS0103685 or KEO_RS0113345 or KEO_RS0111035 or KEO_RS0112820 or KEO_RS0123505 or (KEO_RS0119950 or KEO_RS0112820).
- Glycylproline + H2O ⇌ Glycine + L-proline in the cytosol. Hydrolysis of Prolylglycine (EC 3.4.13.18), encoded by KEO_RS0118760 or KEO_RS0103685 or KEO_RS0113345 or KEO_RS0111035 or KEO_RS0112820 or KEO_RS0123505 or (KEO_RS0119950 or KEO_RS0112820).
- Glycyl-L-tyrosine + H2O ⇌ Glycine + L-tyrosine in the cytosol. Hydrolysis of Glycyl-L-tyrosine (EC 3.4.11.23), encoded by KEO_RS0118760 or KEO_RS0103685 or KEO_RS0113345 or KEO_RS0111035 or KEO_RS0112820 or KEO_RS0123505 or (KEO_RS0112820 or KEO_RS0119950).
- Gly-Cys + H2O → L-cysteine + Glycine in the cytosol. Gly-Cys aminopeptidase, encoded by KEO_RS0118760 or KEO_RS0103685 or KEO_RS0113345 or KEO_RS0111035 or KEO_RS0112820 or KEO_RS0123505 or (KEO_RS0112820 or KEO_RS0119950).

Genes: KEO_RS0118760, KEO_RS0103685, KEO_RS0113345, KEO_RS0111035, KEO_RS0112820, KEO_RS0123505, KEO_RS0119950

Subsystem: Peptide metabolism